alpha-Linolenic acid metabolism in Legionella micdadei
Subsystem of 451.12 (emmamglass/PATHGENN), a genome-scale metabolic model of Legionella micdadei. It holds 3 reactions and 1 gene.
The model file names no subsystems; reactions are grouped by the subsystem or pathway that their identifiers have in BiGG, VMH, KEGG or MetaCyc, so a group may be only a fragment of its pathway.
Identifiers like tmc:LMI_1555 are KEGG genes, often of other species, which seem to stand in for this genome's matching genes.

reaction | equation | compartment | EC | gene rule | PMID
rxn07689_c: rxn07689 | (+)-7-Isojasmonic acid CoA + Acetyl-CoA <=> 3-Oxo-OPC4-CoA + CoA | cytosol | 2.3.1.16 | tmc:LMI_1555 | -
rxn07681_c: rxn07681 | OPC6-CoA + Acetyl-CoA <=> 3-Oxo-OPC8-CoA + CoA | cytosol | 2.3.1.16 | tmc:LMI_1555 | -
rxn07685_c: rxn07685 | OPC4-CoA + Acetyl-CoA <=> 3-Oxo-OPC6-CoA + CoA | cytosol | 2.3.1.16 | tmc:LMI_1555 | -